Pathway: Microbial metabolism in diverse environments - Corynebacterium choanae
KEGG pathway ccho01120
Organism: Corynebacterium choanae (Prokaryotes > Bacteria > Actinomycetota > Corynebacterium)
Derived from the reference map by orthology, which does not show that the pathway is active here.
Class: Pathway map

## Pentose phosphate pathway (Pentose phosphate cycle) (module M00004, complete in this genome)
1) beta-D-Glucose 6-phosphate <=> D-Glucono-1,5-lactone 6-phosphate. beta-D-Glucose 6-phosphate + NADP+ <=> D-Glucono-1,5-lactone 6-phosphate + NADPH + H+ (R02736, EC 1.1.1.363, 1.1.1.49). Catalysed by glucose-6-phosphate 1-dehydrogenase: zwf (CCHOA_06140). Alternatively: beta-D-Glucose 6-phosphate + NAD+ <=> D-Glucono-1,5-lactone 6-phosphate + NADH + H+ (R10907, EC 1.1.1.363). Catalysed by glucose-6-phosphate 1-dehydrogenase: zwf.
2) D-Glucono-1,5-lactone 6-phosphate <=> 6-Phospho-D-gluconate. D-Glucono-1,5-lactone 6-phosphate + H2O <=> 6-Phospho-D-gluconate (R02035, EC 3.1.1.31). Catalysed by 6-phosphogluconolactonase: pgl (CCHOA_06150).
3) 6-Phospho-D-gluconate <=> D-Ribulose 5-phosphate. 6-Phospho-D-gluconate + NADP+ <=> D-Ribulose 5-phosphate + CO2 + NADPH + H+ (R01528, EC 1.1.1.44). Catalysed by 6-phosphogluconate dehydrogenase: gndA (CCHOA_05570). Alternatively: 6-Phospho-D-gluconate + NAD+ <=> D-Ribulose 5-phosphate + CO2 + NADH + H+ (R10221, EC 1.1.1.343). Catalysed by 6-phosphogluconate dehydrogenase: gndA.
4) D-Ribulose 5-phosphate <=> D-Xylulose 5-phosphate (R01529, EC 5.1.3.1). Catalysed by ribulose-phosphate 3-epimerase: rpe (CCHOA_06235).
5) From the product of step 3: D-Ribulose 5-phosphate <=> D-Ribose 5-phosphate. D-Ribose 5-phosphate <=> D-Ribulose 5-phosphate (R01056, EC 5.3.1.6). Catalysed by ribose 5-phosphate isomerase B: rpiB (CCHOA_08765).
6) D-Ribose 5-phosphate + D-Xylulose 5-phosphate <=> Sedoheptulose 7-phosphate + D-Glyceraldehyde 3-phosphate. Sedoheptulose 7-phosphate + D-Glyceraldehyde 3-phosphate <=> D-Ribose 5-phosphate + D-Xylulose 5-phosphate (R01641, EC 2.2.1.1). Catalysed by transketolase: tkt (CCHOA_06125).
7) Sedoheptulose 7-phosphate + D-Glyceraldehyde 3-phosphate <=> D-Erythrose 4-phosphate + D-Fructose 6-phosphate (R08575, EC 2.2.1.2). Catalysed by transaldolase: tal (CCHOA_06130).
8) D-Erythrose 4-phosphate + D-Xylulose 5-phosphate <=> D-Fructose 6-phosphate + D-Glyceraldehyde 3-phosphate. D-Fructose 6-phosphate + D-Glyceraldehyde 3-phosphate <=> D-Erythrose 4-phosphate + D-Xylulose 5-phosphate (R01067, EC 2.2.1.1). Catalysed by transketolase: tkt.
9) D-Fructose 6-phosphate <=> alpha-D-Glucose 6-phosphate. alpha-D-Glucose 6-phosphate <=> D-Fructose 6-phosphate (R13199, EC 5.3.1.9). Catalysed by glucose-6-phosphate isomerase: pgi (CCHOA_03250).
10) alpha-D-Glucose 6-phosphate <=> beta-D-Glucose 6-phosphate (R02739, EC 5.3.1.9). Catalysed by glucose-6-phosphate isomerase: pgi.

## Phosphate acetyltransferase-acetate kinase pathway, acetyl-CoA => acetate (module M00579, complete in this genome)
1) Acetyl-CoA <=> Acetyl phosphate. Acetyl-CoA + Orthophosphate <=> CoA + Acetyl phosphate (R00230, EC 2.3.1.8). Catalysed by phosphate acetyltransferase: pta (CCHOA_01230).
2) Acetyl phosphate <=> Acetate. ATP + Acetate <=> ADP + Acetyl phosphate (R00315, EC 2.7.2.1). Catalysed by acetate kinase: ackA (CCHOA_01235).

## CAM (Crassulacean acid metabolism), dark (module M00168, complete in this genome)
1) Phosphoenolpyruvate + CO2 <=> Oxaloacetate. Orthophosphate + Oxaloacetate <=> H2O + Phosphoenolpyruvate + CO2 (R00345, EC 4.1.1.31). Catalysed by phosphoenolpyruvate carboxylase: ppc (CCHOA_06185).
2) Oxaloacetate <=> (S)-Malate. (S)-Malate + NAD+ <=> Oxaloacetate + NADH + H+ (R00342, EC 1.1.1.37). Catalysed by malate dehydrogenase: mdh (CCHOA_08680).

## Reductive pentose phosphate cycle (Calvin cycle) (module M00165, partly present)
1) CO2 + D-Ribulose 1,5-bisphosphate <=> 3-Phospho-D-glycerate. Reaction R00024. No gene is listed for this step.
2) 3-Phospho-D-glycerate <=> 3-Phospho-D-glyceroyl phosphate. ATP + 3-Phospho-D-glycerate <=> ADP + 3-Phospho-D-glyceroyl phosphate (R01512, EC 2.7.2.3). Catalysed by phosphoglycerate kinase: pgk (CCHOA_06195).
3) 3-Phospho-D-glyceroyl phosphate <=> D-Glyceraldehyde 3-phosphate. D-Glyceraldehyde 3-phosphate + Orthophosphate + NAD+ <=> 3-Phospho-D-glyceroyl phosphate + NADH + H+ (R01061, EC 1.2.1.12). Catalysed by glyceraldehyde 3-phosphate dehydrogenase (phosphorylating): gap1 (CCHOA_03630), gap2 (CCHOA_06200).
4) D-Glyceraldehyde 3-phosphate <=> Glycerone phosphate (R01015, EC 5.3.1.1). Catalysed by triosephosphate isomerase (TIM): tpiA (CCHOA_06190).
5) D-Glyceraldehyde 3-phosphate + Glycerone phosphate <=> D-Fructose 1,6-bisphosphate. D-Fructose 1,6-bisphosphate <=> Glycerone phosphate + D-Glyceraldehyde 3-phosphate (R01068, EC 4.1.2.13). Catalysed by fructose-bisphosphate aldolase, class II: fba1 (CCHOA_01120), fba2 (CCHOA_04500).
6) D-Fructose 1,6-bisphosphate <=> D-Fructose 6-phosphate. D-Fructose 1,6-bisphosphate + H2O <=> D-Fructose 6-phosphate + Orthophosphate (R00762, EC 3.1.3.11). Catalysed by fructose-1,6-bisphosphatase II: glpX (CCHOA_03845).
7) D-Fructose 6-phosphate + D-Glyceraldehyde 3-phosphate <=> D-Erythrose 4-phosphate + D-Xylulose 5-phosphate. Reaction R01067 (tkt), as in step 8 of module M00004.
8) D-Erythrose 4-phosphate + Glycerone phosphate <=> Sedoheptulose 1,7-bisphosphate. Sedoheptulose 1,7-bisphosphate <=> Glycerone phosphate + D-Erythrose 4-phosphate (R01829, EC 4.1.2.13). Catalysed by fructose-bisphosphate aldolase, class II: fba1, fba2.
9) From the product of step 7: D-Erythrose 4-phosphate + D-Fructose 6-phosphate <=> Sedoheptulose 7-phosphate + D-Glyceraldehyde 3-phosphate. Reaction R08575 (tal), as in step 7 of module M00004.
10) From the product of step 8: Sedoheptulose 1,7-bisphosphate <=> Sedoheptulose 7-phosphate. Reaction R01845. No gene is listed for this step.
11) Sedoheptulose 7-phosphate + D-Glyceraldehyde 3-phosphate <=> D-Ribose 5-phosphate + D-Xylulose 5-phosphate. Reaction R01641 (tkt), as in step 6 of module M00004.
12) D-Ribose 5-phosphate <=> D-Ribulose 5-phosphate. Reaction R01056 (rpiB), as in step 5 of module M00004.
13) From the product of step 11: D-Xylulose 5-phosphate <=> D-Ribulose 5-phosphate. Reaction R01529 (rpe), as in step 4 of module M00004.
14) D-Ribulose 5-phosphate <=> D-Ribulose 1,5-bisphosphate. Reaction R01523. No gene is listed for this step.

## Methylcitrate cycle (module M00982, partly present)
1) Oxaloacetate + Propanoyl-CoA <=> 2-Methylcitrate. Reaction R00931. No gene is listed for this step.
2) 2-Methylcitrate <=> 2-Methyl-trans-aconitate. Reaction R11263. No gene is listed for this step.
3) 2-Methyl-trans-aconitate <=> (Z)-But-2-ene-1,2,3-tricarboxylate. Reaction R11264. No gene is listed for this step.
4) (Z)-But-2-ene-1,2,3-tricarboxylate <=> (2S,3R)-3-Hydroxybutane-1,2,3-tricarboxylate. (2S,3R)-3-Hydroxybutane-1,2,3-tricarboxylate <=> (Z)-But-2-ene-1,2,3-tricarboxylate + H2O (R04425, EC 4.2.1.99). Catalysed by aconitate hydratase A / 2-methylisocitrate dehydratase: acn (CCHOA_06030).
5) (2S,3R)-3-Hydroxybutane-1,2,3-tricarboxylate <=> Succinate. Reaction R00409. No gene is listed for this step.
6) Succinate <=> Fumarate. Quinone + Succinate <=> Hydroquinone + Fumarate (R02164, EC 1.3.5.1). Catalysed by succinate dehydrogenase flavoprotein subunit: frdA (CCHOA_10710); succinate dehydrogenase iron-sulfur subunit: frdB (CCHOA_10705); succinate dehydrogenase cytochrome b subunit: CCHOA_10715.
7) Fumarate <=> (S)-Malate. (S)-Malate <=> Fumarate + H2O (R01082, EC 4.2.1.2). Catalysed by fumarate hydratase, class II: fumC (CCHOA_03840).
8) (S)-Malate <=> Oxaloacetate. Reaction R00342 (mdh), as in step 2 of module M00168. Alternatively: (S)-Malate + Quinone <=> Oxaloacetate + Hydroquinone (R00361, EC 1.1.5.4). Catalysed by malate dehydrogenase (quinone): mqo (CCHOA_07225).

## Dissimilatory nitrate reduction, nitrate => ammonia (module M00530, partly present)
1) Nitrate <=> Nitrite. Nitrite + Acceptor + H2O <=> Nitrate + Reduced acceptor (R00798, EC 1.7.99.-). Catalysed by nitrate reductase / nitrite oxidoreductase, alpha subunit: narG (CCHOA_05115); nitrate reductase / nitrite oxidoreductase, beta subunit: narY (CCHOA_05110); nitrate reductase gamma subunit: narX1 (CCHOA_05100). Alternatively: Nitrate + Hydroquinone <=> Nitrite + Quinone + H2O (R09497, EC 1.7.5.1). Catalysed by nitrate reductase / nitrite oxidoreductase, alpha subunit: narG; nitrate reductase / nitrite oxidoreductase, beta subunit: narY; nitrate reductase gamma subunit: narX1.
2) Nitrite <=> Ammonia. Reaction R00787 or R05712. No gene is listed for this step.

## Further reactions
Acetyl-CoA <=> Malonyl-CoA. ATP + Acetyl-CoA + HCO3- <=> ADP + Orthophosphate + Malonyl-CoA (R00742, EC 6.4.1.2). Catalysed by acetyl-CoA/propionyl-CoA/long-chain acyl-CoA carboxylase, biotin carboxylase, biotin carboxyl carrier protein: accC (CCHOA_02305).
Propenoyl-CoA <=> Propanoyl-CoA. Propanoyl-CoA + NADP+ <=> Propenoyl-CoA + NADPH + H+ (R00919, EC 1.3.1.-). Catalysed by acrylyl-CoA reductase (NADPH): acuI (CCHOA_03615).
Propanoyl-CoA <=> (S)-Methylmalonyl-CoA. ATP + Propanoyl-CoA + HCO3- <=> ADP + Orthophosphate + (S)-Methylmalonyl-CoA (R01859, EC 6.4.1.3). Catalysed by acetyl-CoA/propionyl-CoA/long-chain acyl-CoA carboxylase, biotin carboxylase, biotin carboxyl carrier protein: accC; propionyl-CoA/long-chain acyl-CoA carboxylase carboxyl transferase subunit: accD2 (CCHOA_02345), accD3 (CCHOA_02350); acyl-CoA carboxylase epsilon subunit: CCHOA_02340.
(S)-Methylmalonyl-CoA <=> (R)-Methylmalonyl-CoA. (R)-Methylmalonyl-CoA <=> (S)-Methylmalonyl-CoA (R02765, EC 5.1.99.1). Catalysed by methylmalonyl-CoA/ethylmalonyl-CoA epimerase: CCHOA_04640.
(R)-Methylmalonyl-CoA <=> Succinyl-CoA (R00833, EC 5.4.99.2). Catalysed by methylmalonyl-CoA mutase: mutB (CCHOA_05950), mutA (CCHOA_05955).
2-Oxoglutarate <=> Isocitrate. Isocitrate + NADP+ <=> 2-Oxoglutarate + CO2 + NADPH + H+ (R00267, EC 1.1.1.42). Catalysed by isocitrate dehydrogenase: icd (CCHOA_09145).
Isocitrate <=> cis-Aconitate. Isocitrate <=> cis-Aconitate + H2O (R01900, EC 4.2.1.3). Catalysed by aconitate hydratase A / 2-methylisocitrate dehydratase: acn.
cis-Aconitate <=> Citrate. Citrate <=> cis-Aconitate + H2O (R01325, EC 4.2.1.3). Catalysed by aconitate hydratase A / 2-methylisocitrate dehydratase: acn.
(2S)-Ethylmalonyl-CoA <=> (2R)-Ethylmalonyl-CoA (R09979, EC 5.1.99.1). Catalysed by methylmalonyl-CoA/ethylmalonyl-CoA epimerase: CCHOA_04640.
Oxaloacetate + Acetyl-CoA <=> Citrate. Citrate + CoA <=> Acetyl-CoA + H2O + Oxaloacetate (R00351, EC 2.3.3.1). Catalysed by citrate synthase: gltA2 (CCHOA_03110).
Isocitrate <=> Oxalosuccinate. Isocitrate + NADP+ <=> Oxalosuccinate + NADPH + H+ (R01899, EC 1.1.1.42). Catalysed by isocitrate dehydrogenase: icd.
Oxalosuccinate <=> 2-Oxoglutarate. Oxalosuccinate <=> 2-Oxoglutarate + CO2 (R00268, EC 1.1.1.42). Catalysed by isocitrate dehydrogenase: icd.
2-Oxoglutarate <=> L-Glutamate. L-Glutamate + NADP+ + H2O <=> 2-Oxoglutarate + Ammonia + NADPH + H+ (R00248, EC 1.4.1.4). Catalysed by glutamate dehydrogenase (NADP+): gdhA (CCHOA_07600).
5-Oxopentanoate <=> Glutarate. 5-Oxopentanoate + NAD+ + H2O <=> Glutarate + NADH + H+ (R02401, EC 1.2.1.20). Catalysed by succinate-semialdehyde dehydrogenase / glutarate-semialdehyde dehydrogenase: gabD2 (CCHOA_00075), davD (CCHOA_03260).
Glycine <=> L-Serine. 5,10-Methylenetetrahydrofolate + Glycine + H2O <=> Tetrahydrofolate + L-Serine (R00945, EC 2.1.2.1). Catalysed by glycine hydroxymethyltransferase: glyA1 (CCHOA_03780).
D-Glycerate <=> 2-Phospho-D-glycerate. D-Glycerate + ATP <=> 2-Phospho-D-glycerate + ADP (R08572, EC 2.7.1.165). Catalysed by glycerate 2-kinase: CCHOA_07605, garK (CCHOA_09560).
2-Phospho-D-glycerate <=> Phosphoenolpyruvate. 2-Phospho-D-glycerate <=> Phosphoenolpyruvate + H2O (R00658, EC 4.2.1.11). Catalysed by enolase 1/2/3: eno (CCHOA_03695).
10-Formyltetrahydrofolate <=> 5,10-Methenyltetrahydrofolate. 5,10-Methenyltetrahydrofolate + H2O <=> 10-Formyltetrahydrofolate + H+ (R01655, EC 3.5.4.9). Catalysed by methylenetetrahydrofolate dehydrogenase (NADP+) / methenyltetrahydrofolate cyclohydrolase: folD (CCHOA_09200).
5,10-Methenyltetrahydrofolate <=> 5,10-Methylenetetrahydrofolate. 5,10-Methylenetetrahydrofolate + NADP+ <=> 5,10-Methenyltetrahydrofolate + NADPH (R01220, EC 1.5.1.5). Catalysed by methylenetetrahydrofolate dehydrogenase (NADP+) / methenyltetrahydrofolate cyclohydrolase: folD.
5,10-Methylenetetrahydrofolate <=> 5-Methyltetrahydrofolate. 5-Methyltetrahydrofolate + NAD+ <=> 5,10-Methylenetetrahydrofolate + NADH + H+ (R07168, EC 1.5.1.54). Catalysed by methylenetetrahydrofolate reductase (NADH): metF (CCHOA_03830).
(2R)-3-Sulfolactate <=> 3-Sulfopyruvate. (2R)-3-Sulfolactate + NAD+ <=> 3-Sulfopyruvate + NADH + H+ (R07136, EC 1.1.1.37). Catalysed by malate dehydrogenase: mdh.
L-Aspartate <=> 4-Phospho-L-aspartate. ATP + L-Aspartate <=> ADP + 4-Phospho-L-aspartate (R00480, EC 2.7.2.4). Catalysed by aspartate kinase: lysC (CCHOA_11080).
4-Phospho-L-aspartate <=> L-Aspartate 4-semialdehyde. L-Aspartate 4-semialdehyde + Orthophosphate + NADP+ <=> 4-Phospho-L-aspartate + NADPH + H+ (R02291, EC 1.2.1.11). Catalysed by aspartate-semialdehyde dehydrogenase: asd (CCHOA_11070).
L-Ribulose 5-phosphate <=> D-Xylulose 5-phosphate (R05850, EC 5.1.3.4). Catalysed by L-ribulose-5-phosphate 4-epimerase: ulaF (CCHOA_04090).
D-Fructose 6-phosphate <=> D-Fructose 1,6-bisphosphate. ATP + D-Fructose 6-phosphate <=> ADP + D-Fructose 1,6-bisphosphate (R00756, EC 2.7.1.11). Catalysed by ATP-dependent phosphofructokinase / diphosphate-dependent phosphofructokinase: pfkA (CCHOA_04790).
2-Oxo-2,3-dihydrofuran-5-acetate <=> 3-Oxoadipate. 2-Oxo-2,3-dihydrofuran-5-acetate + H2O <=> 3-Oxoadipate (R02991, EC 3.1.1.24). Catalysed by 3-oxoadipate enol-lactonase: catD (CCHOA_03785).
Succinate <=> Succinyl-CoA. Succinyl-CoA + Acetate <=> Acetyl-CoA + Succinate (R10343, EC 2.8.3.18). Catalysed by succinyl-CoA:acetate CoA-transferase: cat1 (CCHOA_02030).
Pyruvate <=> Phosphoenolpyruvate. ATP + Pyruvate <=> ADP + Phosphoenolpyruvate (R00200, EC 2.7.1.40). Catalysed by pyruvate kinase: pyk (CCHOA_02975).
Pyruvate <=> Acetyl-CoA. Pyruvate + CoA + NAD+ <=> Acetyl-CoA + CO2 + NADH + H+ (R00209, EC 1.2.1.104). Catalysed by pyruvate dehydrogenase E1 component: aceE (CCHOA_08145); dihydrolipoyl dehydrogenase: lpd (CCHOA_10720); pyruvate dehydrogenase E2 component (dihydrolipoyllysine-residue acetyltransferase): aceF (CCHOA_07990).
Pyruvate <=> Acetyl-CoA. Acetyl-CoA + Formate <=> CoA + Pyruvate (R00212, EC 2.3.1.54). Catalysed by formate C-acetyltransferase: pflB2 (CCHOA_05620).
Succinate semialdehyde <=> Succinate. Succinate semialdehyde + NAD+ + H2O <=> Succinate + NADH + H+ (R00713, EC 1.2.1.16). Catalysed by succinate-semialdehyde dehydrogenase / glutarate-semialdehyde dehydrogenase: gabD2, davD.
Succinate semialdehyde <=> Succinate. Succinate semialdehyde + NADP+ + H2O <=> Succinate + NADPH + H+ (R00714, EC 1.2.1.16, 1.2.1.79). Catalysed by succinate-semialdehyde dehydrogenase / glutarate-semialdehyde dehydrogenase: gabD2, davD.
Oxaloacetate <=> Phosphoenolpyruvate. GTP + Oxaloacetate <=> GDP + Phosphoenolpyruvate + CO2 (R00431, EC 4.1.1.32). Catalysed by phosphoenolpyruvate carboxykinase (GTP): pckG (CCHOA_11685).
Oxaloacetate <=> Phosphoenolpyruvate. ITP + Oxaloacetate <=> IDP + Phosphoenolpyruvate + CO2 (R00726, EC 4.1.1.32). Catalysed by phosphoenolpyruvate carboxykinase (GTP): pckG.
2-Oxoglutarate <=> Succinyl-CoA. 2-Oxoglutarate + CoA + NAD+ <=> Succinyl-CoA + CO2 + NADH + H+ (R08549, EC 1.2.1.105). Catalysed by dihydrolipoyl dehydrogenase: lpd; multifunctional 2-oxoglutarate metabolism enzyme: odhA (CCHOA_04315).
L-Glutamate <=> L-Glutamyl-tRNA(Glu). tRNA(Glu) + L-Glutamate + ATP <=> L-Glutamyl-tRNA(Glu) + Diphosphate + AMP (R05578, EC 6.1.1.17). Catalysed by glutamyl-tRNA synthetase: gltX1 (CCHOA_04955), gltX2 (CCHOA_11170).
L-Glutamyl-tRNA(Glu) <=> (S)-4-Amino-5-oxopentanoate. L-Glutamyl-tRNA(Glu) + NADPH + H+ <=> (S)-4-Amino-5-oxopentanoate + tRNA(Glu) + NADP+ (R04109, EC 1.2.1.70). Catalysed by glutamyl-tRNA reductase: hemA (CCHOA_10510).
(S)-4-Amino-5-oxopentanoate <=> 5-Aminolevulinate. 5-Aminolevulinate <=> (S)-4-Amino-5-oxopentanoate (R02272, EC 5.4.3.8). Catalysed by glutamate-1-semialdehyde 2,1-aminomutase: hemL2 (CCHOA_10470).
5-Aminolevulinate <=> Porphobilinogen. 2 5-Aminolevulinate <=> Porphobilinogen + 2 H2O (R00036, EC 4.2.1.24). Catalysed by porphobilinogen synthase: hemB (CCHOA_10495).
Porphobilinogen <=> Hydroxymethylbilane. 4 Porphobilinogen + H2O <=> Hydroxymethylbilane + 4 Ammonia (R00084, EC 2.5.1.61). Catalysed by hydroxymethylbilane synthase: hemC (CCHOA_10505).
Hydroxymethylbilane <=> Uroporphyrinogen III. Hydroxymethylbilane <=> Uroporphyrinogen III + H2O (R03165, EC 4.2.1.75). Catalysed by uroporphyrinogen III methyltransferase / synthase: nasF2 (CCHOA_10500).
Uroporphyrinogen III <=> Precorrin 2. 2 S-Adenosyl-L-methionine + Uroporphyrinogen III <=> 2 S-Adenosyl-L-homocysteine + Precorrin 2 (R03194, EC 2.1.1.107). Catalysed by uroporphyrin-III C-methyltransferase: nasF1 (CCHOA_07190); uroporphyrinogen III methyltransferase / synthase: nasF2.
3-Phospho-D-glycerate <=> 3-Phosphonooxypyruvate. 3-Phospho-D-glycerate + NAD+ <=> 3-Phosphonooxypyruvate + NADH + H+ (R01513, EC 1.1.1.95). Catalysed by D-3-phosphoglycerate dehydrogenase / 2-oxoglutarate reductase: serA (CCHOA_04905).
D-Fructose 6-phosphate <=> D-Fructose 1,6-bisphosphate. Diphosphate + D-Fructose 6-phosphate <=> Orthophosphate + D-Fructose 1,6-bisphosphate (R00764, EC 2.7.1.90). Catalysed by ATP-dependent phosphofructokinase / diphosphate-dependent phosphofructokinase: pfkA.
D-Ribose 5-phosphate <=> 5-Phospho-alpha-D-ribose 1-diphosphate. ATP + D-Ribose 5-phosphate <=> AMP + 5-Phospho-alpha-D-ribose 1-diphosphate (R01049, EC 2.7.6.1). Catalysed by ribose-phosphate pyrophosphokinase: prs (CCHOA_03650).
L-Serine <=> O-Acetyl-L-serine. L-Serine + Acetyl-CoA <=> O-Acetyl-L-serine + CoA (R00586, EC 2.3.1.30). Catalysed by serine O-acetyltransferase: cysE (CCHOA_02105).
Hydrogen sulfide + O-Acetyl-L-serine <=> Acetate + L-Cysteine. O-Acetyl-L-serine + Hydrogen sulfide <=> L-Cysteine + Acetate (R00897, EC 2.5.1.47). Catalysed by cysteine synthase: cysK1 (CCHOA_02110).
L-Serine <=> 5,10-Methylenetetrahydromethanopterin. L-Serine + 5,6,7,8-Tetrahydromethanopterin <=> 5,10-Methylenetetrahydromethanopterin + Glycine + H2O (R09099, EC 2.1.2.1). Catalysed by glycine hydroxymethyltransferase: glyA1.
2-Phospho-D-glycerate <=> 3-Phospho-D-glycerate (R01518, EC 5.4.2.11). Catalysed by 2,3-bisphosphoglycerate-dependent phosphoglycerate mutase: gpmA (CCHOA_10580).
alpha-D-Glucose 6-phosphate <=> beta-D-Fructose 6-phosphate (R02740, EC 5.3.1.9). Catalysed by glucose-6-phosphate isomerase: pgi.
D-Gluconic acid <=> 6-Phospho-D-gluconate. ATP + D-Gluconic acid <=> ADP + 6-Phospho-D-gluconate (R01737, EC 2.7.1.12). Catalysed by gluconokinase: gntK (CCHOA_02280).
L-Aspartate 4-semialdehyde <=> (2S,4S)-4-Hydroxy-2,3,4,5-tetrahydrodipicolinate. L-Aspartate 4-semialdehyde + Pyruvate <=> (2S,4S)-4-Hydroxy-2,3,4,5-tetrahydrodipicolinate + H2O (R10147, EC 4.3.3.7). Catalysed by 4-hydroxy-tetrahydrodipicolinate synthase: dapA (CCHOA_07045), yagE (CCHOA_11335).
Ammonia <=> L-Glutamine. ATP + L-Glutamate + Ammonia <=> ADP + Orthophosphate + L-Glutamine (R00253, EC 6.3.1.2). Catalysed by glutamine synthetase: glnA1 (CCHOA_08035), glnA2 (CCHOA_08060).
3'-Phosphoadenylyl sulfate <=> Adenylyl sulfate. 3'-Phosphoadenylyl sulfate + H2O <=> Adenylyl sulfate + Orthophosphate (R00508, EC 3.1.3.7). Catalysed by 3'(2'), 5'-bisphosphate nucleotidase: cysQ (CCHOA_03205); bifunctional oligoribonuclease and PAP phosphatase NrnA: nrnA (CCHOA_07125).
Thiosulfate <=> Sulfite. Thiosulfate + Cyanide ion <=> Sulfite + Thiocyanate (R01931, EC 2.8.1.1). Catalysed by thiosulfate/3-mercaptopyruvate sulfurtransferase: sseA1 (CCHOA_01080), sseA2 (CCHOA_02315), sseA3 (CCHOA_05470).
D-Glucose 1-phosphate <=> UDP-glucose. UTP + D-Glucose 1-phosphate <=> Diphosphate + UDP-glucose (R00289, EC 2.7.7.9). Catalysed by UTP--glucose-1-phosphate uridylyltransferase: gtaB (CCHOA_03385).
UDP-glucose <=> UDP-glucuronate. UDP-glucose + H2O + 2 NAD+ <=> UDP-glucuronate + 2 NADH + 2 H+ (R00286, EC 1.1.1.22). Catalysed by UDPglucose 6-dehydrogenase: tuaD (CCHOA_04120).
O-Phospho-L-serine <=> L-Serine. O-Phospho-L-serine + H2O <=> L-Serine + Orthophosphate (R00582, EC 3.1.3.3). Catalysed by phosphoserine phosphatase: serB1 (CCHOA_09020).
D-Fructose 1-phosphate <=> Glycerone phosphate. D-Fructose 1-phosphate <=> Glycerone phosphate + D-Glyceraldehyde (R02568, EC 4.1.2.13). Catalysed by fructose-bisphosphate aldolase, class II: fba1, fba2.
alpha-D-Glucose <=> beta-D-Glucose (R01602, EC 5.1.3.3). Catalysed by aldose 1-epimerase: galM (CCHOA_03100).
beta-D-Glucose <=> beta-D-Glucose 6-phosphate. ATP + beta-D-Glucose <=> ADP + beta-D-Glucose 6-phosphate (R01600, EC 2.7.1.2). Catalysed by glucokinase: glcK (CCHOA_04535), bglK (CCHOA_07165), glkA (CCHOA_07880).
beta-D-Glucose <=> beta-D-Glucose 6-phosphate. Polyphosphate + beta-D-Glucose <=> Polyphosphate + beta-D-Glucose 6-phosphate (R02187, EC 2.7.1.63). Catalysed by polyphosphate glucokinase: ppgK (CCHOA_06700).
alpha-D-Glucose <=> alpha-D-Glucose 6-phosphate. ATP + alpha-D-Glucose <=> ADP + alpha-D-Glucose 6-phosphate (R01786, EC 2.7.1.2). Catalysed by glucokinase: glcK, bglK, glkA.
alpha-D-Glucose <=> alpha-D-Glucose 6-phosphate. Polyphosphate + alpha-D-Glucose <=> Polyphosphate + alpha-D-Glucose 6-phosphate (R02189, EC 2.7.1.63). Catalysed by polyphosphate glucokinase: ppgK.
D-Glucose 1-phosphate <=> alpha-D-Glucose 6-phosphate (R00959, EC 5.4.2.2). Catalysed by phosphoglucomutase: pgm (CCHOA_02185).
Benzoyl phosphate <=> Benzoate. Benzoyl phosphate + H2O <=> Benzoate + Orthophosphate (R01421, EC 3.6.1.7). Catalysed by acylphosphatase: acyP (CCHOA_07525).
L-Homoserine <=> O-Phospho-L-homoserine. ATP + L-Homoserine <=> ADP + O-Phospho-L-homoserine (R01771, EC 2.7.1.39). Catalysed by homoserine kinase: thrB (CCHOA_04490).
O-Phospho-L-homoserine <=> L-Threonine. O-Phospho-L-homoserine + H2O <=> L-Threonine + Orthophosphate (R01466, EC 4.2.3.1). Catalysed by threonine synthase: thrC (CCHOA_05225).
L-Homoserine <=> L-Aspartate 4-semialdehyde. L-Homoserine + NAD+ <=> L-Aspartate 4-semialdehyde + NADH + H+ (R01773, EC 1.1.1.3). Catalysed by homoserine dehydrogenase: hom (CCHOA_04485).
L-Homoserine <=> L-Aspartate 4-semialdehyde. L-Homoserine + NADP+ <=> L-Aspartate 4-semialdehyde + NADPH + H+ (R01775, EC 1.1.1.3). Catalysed by homoserine dehydrogenase: hom.
L-Homoserine <=> O-Succinyl-L-homoserine. Succinyl-CoA + L-Homoserine <=> CoA + O-Succinyl-L-homoserine (R01777, EC 2.3.1.46). Catalysed by homoserine O-acetyltransferase/O-succinyltransferase: metX (CCHOA_09185).
(S)-Lactate <=> Pyruvate. (S)-Lactate + NAD+ <=> Pyruvate + NADH + H+ (R00703, EC 1.1.1.27). Catalysed by L-lactate dehydrogenase: ldhA (CCHOA_00445).
N-Succinyl-LL-2,6-diaminoheptanedioate <=> LL-2,6-Diaminoheptanedioate. N-Succinyl-LL-2,6-diaminoheptanedioate + H2O <=> Succinate + LL-2,6-Diaminoheptanedioate (R02734, EC 3.5.1.18). Catalysed by succinyl-diaminopimelate desuccinylase: dapE2 (CCHOA_04210).
LL-2,6-Diaminoheptanedioate <=> meso-2,6-Diaminoheptanedioate (R02735, EC 5.1.1.7). Catalysed by diaminopimelate epimerase: dapF (CCHOA_06930).
meso-2,6-Diaminoheptanedioate <=> L-Lysine. meso-2,6-Diaminoheptanedioate <=> L-Lysine + CO2 (R00451, EC 4.1.1.20). Catalysed by diaminopimelate decarboxylase: lysA1 (CCHOA_04475), lysA2 (CCHOA_08915).
D-Allose 6-phosphate <=> D-Allulose 6-phosphate (R09030, EC 5.3.1.6). Catalysed by ribose 5-phosphate isomerase B: rpiB.
O-Phospho-L-serine <=> 3-Phosphonooxypyruvate. O-Phospho-L-serine + 2-Oxoglutarate <=> 3-Phosphonooxypyruvate + L-Glutamate (R04173, EC 2.6.1.52). Catalysed by phosphoserine aminotransferase: serC (CCHOA_03090).
2,3,4,5-Tetrahydrodipicolinate <=> (2S,4S)-4-Hydroxy-2,3,4,5-tetrahydrodipicolinate. 2,3,4,5-Tetrahydrodipicolinate + NAD+ + H2O <=> (2S,4S)-4-Hydroxy-2,3,4,5-tetrahydrodipicolinate + NADH + H+ (R04198, EC 1.17.1.8). Catalysed by 4-hydroxy-tetrahydrodipicolinate reductase: dapB (CCHOA_07055).
2,3,4,5-Tetrahydrodipicolinate <=> (2S,4S)-4-Hydroxy-2,3,4,5-tetrahydrodipicolinate. 2,3,4,5-Tetrahydrodipicolinate + NADP+ + H2O <=> (2S,4S)-4-Hydroxy-2,3,4,5-tetrahydrodipicolinate + NADPH + H+ (R04199, EC 1.17.1.8). Catalysed by 4-hydroxy-tetrahydrodipicolinate reductase: dapB.
2,3,4,5-Tetrahydrodipicolinate <=> N-Succinyl-2-L-amino-6-oxoheptanedioate. Succinyl-CoA + 2,3,4,5-Tetrahydrodipicolinate + H2O <=> CoA + N-Succinyl-2-L-amino-6-oxoheptanedioate (R04365, EC 2.3.1.117). Catalysed by 2,3,4,5-tetrahydropyridine-2,6-dicarboxylate N-succinyltransferase: dapD1 (CCHOA_04100), dapD2 (CCHOA_04205).
N-Succinyl-LL-2,6-diaminoheptanedioate <=> N-Succinyl-2-L-amino-6-oxoheptanedioate. N-Succinyl-LL-2,6-diaminoheptanedioate + 2-Oxoglutarate <=> N-Succinyl-2-L-amino-6-oxoheptanedioate + L-Glutamate (R04475, EC 2.6.1.17). Catalysed by acetylornithine/N-succinyldiaminopimelate aminotransferase: argD (CCHOA_05325).
2,4-Diamino-6-nitrotoluene <=> 2,4-Diamino-6-hydroxylaminotoluene (R08034, EC 1.12.99.6). Catalysed by hydrogenase large subunit: hyaB (CCHOA_09805); hydrogenase small subunit: hoxS (CCHOA_09800).
Methanesulfonic acid <=> Sulfite. Methanesulfonic acid + Reduced FMN + Oxygen <=> FMN + Sulfite + H2O + Formaldehyde (R10206, EC 1.14.14.34, 1.14.14.5). Catalysed by FMN reductase: ssuE (CCHOA_02675).

## Modules complete in this genome
Pentose phosphate pathway (Pentose phosphate cycle) (M00004)
Pentose phosphate pathway, oxidative phase, glucose-6P => ribulose-5P (M00006)
Pentose phosphate pathway, non-oxidative phase, fructose-6P => ribose-5P (M00007)
Phosphate acetyltransferase-acetate kinase pathway, acetyl-CoA => acetate (M00579)
CAM (Crassulacean acid metabolism), dark (M00168)
